Recon3D (esig626/Metabolic_Networks): Transport, golgi apparatus
Organism: Homo sapiens
116 reactions and 28 genes.

- Alpha-GalNac-Globoside [cytosol] <=> Alpha-GalNac-Globoside [Golgi apparatus]. Acgagbside Hs Intracellular Transport, no gene assigned. PMID 15907394. unknown mechanism for transport - however must get to other intracellular compartments (e.g. lysosome for degradation) NJ
- Type Iiia Glycolipid [Golgi apparatus] <=> Type Iiia Glycolipid [cytosol]. Blood Group Intracellular Transport, no gene assigned. unknown mechanism, however these blood groups need to make it to the extracellular surface of cells NJ
- Type Iiiab [Golgi apparatus] <=> Type Iiiab [cytosol]. Blood Group Intracellular Transport, no gene assigned. unknown mechanism, however these blood groups need to make it to the extracellular surface of cells NJ
- N-Acetyl-D-Galactosamine [Golgi apparatus] <=> N-Acetyl-D-Galactosamine [cytosol]. N-Acetyl-Galactosamine Intracellular Transport, no gene assigned. unknown mechanism - may be vesicular NJ
- Beta-GalNac-Globoside [cytosol] <=> Beta-GalNac-Globoside [Golgi apparatus]. Acgbgbside Hs Intracellular Transport, no gene assigned. PMID 15907394. unknown mechanism for transport - however must get to other intracellular compartments (e.g. lysosome for degradation) NJ
- Sialyl-(1,3)-Sialyl-(2,6)-Galactosylgloboside [cytosol] <=> Sialyl-(1,3)-Sialyl-(2,6)-Galactosylgloboside [Golgi apparatus]. Acn13Acngalgbside Hs Intracellular Transport, no gene assigned. PMID 8206147. unknown mechanism for transport - intracellular transport occurs, most details are unknown - see for example Varki glycobiology text or numerous reviews (PMID: 8206147) NJ
- Salyl-(2,3)-Sialyl-(2,6)-Galactosylgloboside [cytosol] <=> Salyl-(2,3)-Sialyl-(2,6)-Galactosylgloboside [Golgi apparatus]. Acn23Acngalgbside Intracellular Transport, no gene assigned. PMID 8206147. unknown mechanism for transport - intracellular transport occurs, most details are unknown - see for example Varki glycobiology text or numerous reviews (PMID: 8206147) NJ
- 3',8'-LD1 [Golgi apparatus] <=> 3',8'-LD1 [cytosol]. Blood Group Intracellular Transport, no gene assigned. unknown mechanism, however these blood groups need to make it to the extracellular surface of cells NJ
- Disialyl-Galactosylgloboside [cytosol] <=> Disialyl-Galactosylgloboside [Golgi apparatus]. Acnacngalgbside Hs Intracellular Transport, no gene assigned. PMID 8206147. unknown mechanism for transport - intracellular transport occurs, most details are unknown - see for example Varki glycobiology text or numerous reviews (PMID: 8206147) NJ
- Vi3Neuac-Nlc6Cer [Golgi apparatus] <=> Vi3Neuac-Nlc6Cer [cytosol]. Blood Group Intracellular Transport, no gene assigned. unknown mechanism, however these blood groups need to make it to the extracellular surface of cells NJ
- Acetate [cytosol] <=> Acetate [Golgi apparatus]. Acetate Transport, Golgi Apparatus, no gene assigned. PMID 15755952.
- N-Acylsphingosine [cytosol] <=> N-Acylsphingosine [Golgi apparatus]. Ceramide Transport Protein, encoded by CERT1. PMID 12803919, 14685229, 15596449, 15907394. non-vesicular intracellular transport of ceramide
- D-Glucosyl-N-Acylsphingosine [cytosol] <=> D-Glucosyl-N-Acylsphingosine [Golgi apparatus]. Ceramide Transport Protein, encoded by CERT1. PMID 12803919, 14685229, 15596449, 15907394. non-vesicular intracellular transport of glucocerebroside
- Choline Phosphate [cytosol] <=> Choline Phosphate [Golgi apparatus]. Choline Phosphate Intracellular Transport, no gene assigned. unknown mechanism for transport - no strong evidence to indicate further lysosomal or golgi metabolism NJ
- Choline [Golgi apparatus] <=> Choline [cytosol]. Choline Intracellular Transport, no gene assigned. unknown mechanism NJ
- Carbon Dioxide [cytosol] <=> Carbon Dioxide [Golgi apparatus]. CO2 Golgi Transport, no gene assigned.
- Coenzyme A [cytosol] <=> Coenzyme A [Golgi apparatus]. Transport of Coenzyme A (Diffusion), Golgi Apparatus, no gene assigned.
- Digalactosylceramidesulfate [cytosol] <=> Digalactosylceramidesulfate [Golgi apparatus]. Digalsgalside Hs Intracellular Transport, no gene assigned. PMID 8206147. unknown mechanism for transport - intracellular transport occurs, most details are unknown - see for example Varki glycobiology text or numerous reviews (PMID: 8206147) NJ
- Digalactosylceramide [cytosol] <=> Digalactosylceramide [Golgi apparatus]. Digalside Hs Intracellular Transport, no gene assigned. unknown mechanism for transport - however must get to other intracellular compartments (e.g. lysosome for degradation) NJ
- F1Alpha [Golgi apparatus] <=> F1Alpha [lysosome]. Transport of F1Alpha  (from Golgi to Lysosome), no gene assigned.
- Iii3Fuc-Nlc6Cer [Golgi apparatus] <=> Iii3Fuc-Nlc6Cer [cytosol]. Blood Group Intracellular Transport, no gene assigned. unknown mechanism, however these blood groups need to make it to the extracellular surface of cells NJ
- Lea Glycolipid [Golgi apparatus] <=> Lea Glycolipid [cytosol]. Blood Group Intracellular Transport, no gene assigned. unknown mechanism, however these blood groups need to make it to the extracellular surface of cells NJ
- (Gal)2 (GalNac)1 (Glc)1 (GlcNac)1 (LFuc)2 (Cer)1 [Golgi apparatus] <=> (Gal)2 (GalNac)1 (Glc)1 (GlcNac)1 (LFuc)2 (Cer)1 [cytosol]. Blood Group Intracellular Transport, no gene assigned. unknown mechanism, however these blood groups need to make it to the extracellular surface of cells NJ
- Iv3-A-Neuac,Iii3-A-Fuc-Nlc4Cer [Golgi apparatus] <=> Iv3-A-Neuac,Iii3-A-Fuc-Nlc4Cer [cytosol]. Blood Group Intracellular Transport, no gene assigned. unknown mechanism, however these blood groups need to make it to the extracellular surface of cells NJ
- Iv3-A-Neu5Ac,Iii4-A-Fuc-Lc4Cer [Golgi apparatus] <=> Iv3-A-Neu5Ac,Iii4-A-Fuc-Lc4Cer [cytosol]. Blood Group Intracellular Transport, no gene assigned. unknown mechanism, however these blood groups need to make it to the extracellular surface of cells NJ
- Ley Glycolipid [Golgi apparatus] <=> Ley Glycolipid [cytosol]. Blood Group Intracellular Transport, no gene assigned. unknown mechanism, however these blood groups need to make it to the extracellular surface of cells NJ
- V3Fuc,Iii3Fuc-Nlc6Cer [Golgi apparatus] <=> V3Fuc,Iii3Fuc-Nlc6Cer [cytosol]. Blood Group Intracellular Transport, no gene assigned. unknown mechanism, however these blood groups need to make it to the extracellular surface of cells NJ
- (Gal)4 (Glc)1 (GlcNac)3 (LFuc)3 (Cer)1 [Golgi apparatus] <=> (Gal)4 (Glc)1 (GlcNac)3 (LFuc)3 (Cer)1 [cytosol]. Blood Group Intracellular Transport, no gene assigned. unknown mechanism, however these blood groups need to make it to the extracellular surface of cells NJ
- (Gal)3 (Glc)1 (GlcNac)2 (LFuc)3 (Cer)1 [Golgi apparatus] <=> (Gal)3 (Glc)1 (GlcNac)2 (LFuc)3 (Cer)1 [cytosol]. Blood Group Intracellular Transport, no gene assigned. unknown mechanism, however these blood groups need to make it to the extracellular surface of cells NJ
- Leb Glycolipid [Golgi apparatus] <=> Leb Glycolipid [cytosol]. Blood Group Intracellular Transport, no gene assigned. unknown mechanism, however these blood groups need to make it to the extracellular surface of cells NJ
- Lacto-N-Fucopentaosyl Iii Ceramide [Golgi apparatus] <=> Lacto-N-Fucopentaosyl Iii Ceramide [cytosol]. Blood Group Intracellular Transport, no gene assigned. unknown mechanism, however these blood groups need to make it to the extracellular surface of cells NJ
- (Gal)3 (Glc)1 (GlcNac)1 (LFuc)2 (Cer)1 [Golgi apparatus] <=> (Gal)3 (Glc)1 (GlcNac)1 (LFuc)2 (Cer)1 [cytosol]. Blood Group Intracellular Transport, no gene assigned. unknown mechanism, however these blood groups need to make it to the extracellular surface of cells NJ
- Fucosyl Galactosylgloboside [cytosol] <=> Fucosyl Galactosylgloboside [Golgi apparatus]. Transport of Fucosyl Galactosylgloboside, Golgi Apparatus, no gene assigned. PMID 8206147. unknown mechanism for transport - intracellular transport occurs, most details are unknown - see for example Varki glycobiology text or numerous reviews (PMID: 8206147) NJ
- Gal-GlcNac-Gal Globoside [cytosol] <=> Gal-GlcNac-Gal Globoside [Golgi apparatus]. Transport of Gal-GlcNac-Gal Globoside, Golgi Apparatus, no gene assigned. PMID 8206147. unknown mechanism for transport - intracellular transport occurs, most details are unknown - see for example Varki glycobiology text or numerous reviews (PMID: 8206147) NJ
- (Gal)3 (Glc)1 (GlcNac)1 (LFuc)1 (Cer)1 [Golgi apparatus] <=> (Gal)3 (Glc)1 (GlcNac)1 (LFuc)1 (Cer)1 [cytosol]. Blood Group Intracellular Transport, no gene assigned. unknown mechanism, however these blood groups need to make it to the extracellular surface of cells NJ
- (Gal)4 (Glc)1 (GlcNac)2 (LFuc)1 (Cer)1 [Golgi apparatus] <=> (Gal)4 (Glc)1 (GlcNac)2 (LFuc)1 (Cer)1 [cytosol]. Blood Group Intracellular Transport, no gene assigned. unknown mechanism, however these blood groups need to make it to the extracellular surface of cells NJ
- (Gal)6 (Glc)1 (GlcNac)3 (LFuc)2 (Cer)1 [Golgi apparatus] <=> (Gal)6 (Glc)1 (GlcNac)3 (LFuc)2 (Cer)1 [cytosol]. Blood Group Intracellular Transport, no gene assigned. unknown mechanism, however these blood groups need to make it to the extracellular surface of cells NJ
- Gal-Gal-Gal-Gal-Gal-Glc-Cer [cytosol] <=> Gal-Gal-Gal-Gal-Gal-Glc-Cer [Golgi apparatus]. Transport of Gal-Gal-Gal-Gal-Gal-Glc-Cer, no gene assigned. PMID 8206147. unknown mechanism for transport - intracellular transport occurs, most details are unknown - see for example Varki glycobiology text or numerous reviews (PMID: 8206147) NJ
- Galactosyl Glucosyl Ceramide [cytosol] <=> Galactosyl Glucosyl Ceramide [Golgi apparatus]. Transport of Galactosyl Glucosyl Ceramide, no gene assigned. unknown mechanism for transport - however must get to other intracellular compartments (e.g. lysosome for degradation) NJ
- D-Galactosyl-N-Acylsphingosine [cytosol] <=> D-Galactosyl-N-Acylsphingosine [Golgi apparatus]. Galactocerebroside Intracellular Transport, no gene assigned. unknown mechanism for transport - not known if it is energy dependent or not, recycling and IC transport is important to get it to other areas of the cell NJ
- Gd1Beta [cytosol] <=> Gd1Beta [Golgi apparatus]. Transport of Gd1Beta, no gene assigned. PMID 8206147. unknown mechanism for transport - intracellular transport occurs, most details are unknown - see for example Varki glycobiology text or numerous reviews (PMID: 8206147) NJ
- Gd1C [cytosol] <=> Gd1C [Golgi apparatus]. Transport of Gd1C, no gene assigned. PMID 8206147. unknown mechanism for transport - intracellular transport occurs, most details are unknown - see for example Varki glycobiology text or numerous reviews (PMID: 8206147) NJ
- Guanosine-5'-Diphosphate [cytosol] <=> Guanosine-5'-Diphosphate [Golgi apparatus]. Transport of Guanosine-5'-Diphosphate, no gene assigned. unknown mechanism for transport - likely translocated, unknown transporter/mechanism though NJ
- Proton [cytosol] + Guanosine-5'-Diphosphate [cytosol] <=> Proton [Golgi apparatus] + Guanosine-5'-Diphosphate [Golgi apparatus]. HMR_7743, encoded by KPNA6 or XPO7 or XPO6.
- D-Glucose [cytosol] <=> D-Glucose [Golgi apparatus]. Glucose Transport, Golgi Apparatus, encoded by SLC2A1. PMID 15384581.
- Gp1C Alpha [cytosol] <=> Gp1C Alpha [Golgi apparatus]. Transport of Gp1C Alpha, no gene assigned. PMID 8206147. unknown mechanism for transport - intracellular transport occurs, most details are unknown - see for example Varki glycobiology text or numerous reviews (PMID: 8206147) NJ
- Gp1C [cytosol] <=> Gp1C [Golgi apparatus]. Transport of Gp1C, no gene assigned. PMID 8206147. unknown mechanism for transport - intracellular transport occurs, most details are unknown - see for example Varki glycobiology text or numerous reviews (PMID: 8206147) NJ
- Gq1Balpha [cytosol] <=> Gq1Balpha [Golgi apparatus]. Transport of Gq1Balpha, no gene assigned. PMID 8206147. unknown mechanism for transport - intracellular transport occurs, most details are unknown - see for example Varki glycobiology text or numerous reviews (PMID: 8206147) NJ
- Gq1B [cytosol] <=> Gq1B [Golgi apparatus]. Transport of Gq1B, no gene assigned. PMID 8206147. unknown mechanism for transport - intracellular transport occurs, most details are unknown - see for example Varki glycobiology text or numerous reviews (PMID: 8206147) NJ
- Gt1A [cytosol] <=> Gt1A [Golgi apparatus]. Transport of Gt1A, no gene assigned. PMID 8206147. unknown mechanism for transport - intracellular transport occurs, most details are unknown - see for example Varki glycobiology text or numerous reviews (PMID: 8206147) NJ
- Water [cytosol] <=> Water [Golgi apparatus]. H2O Transport, Golgi Apparatus, no gene assigned.
- Proton [Golgi apparatus] <=> Proton [cytosol]. Proton Diffusion, Golgi Apparatus, no gene assigned.
- Proton [Golgi apparatus] + Potassium [cytosol] <=> Proton [cytosol] + Potassium [Golgi apparatus]. Potassium Transport via Proton Antiport, encoded by SLC9A7 or SLC9A8. PMID 11279194, 15522866.
- D-Mannose [Golgi apparatus] => D-Mannose [cytosol]. Mannose Efflux from Golgi Apparatus, no gene assigned.
- Sodium [cytosol] + Proton [Golgi apparatus] <=> Proton [cytosol] + Sodium [Golgi apparatus]. Sodium Proton Antiporter (H:Na Is 1:1), encoded by SLC9A7 or SLC9A8. PMID 11279194, 15522866.
- 9-O-Acetylated Gd3 [cytosol] <=> 9-O-Acetylated Gd3 [Golgi apparatus]. Transport of 9-O-Acetylated Gd3, Golgi Apparatus, no gene assigned. PMID 8206147. unknown mechanism for transport - intracellular transport occurs, most details are unknown - see for example Varki glycobiology text or numerous reviews (PMID: 8206147) NJ
- 9-O-Acetylated Gt3 [cytosol] <=> 9-O-Acetylated Gt3 [Golgi apparatus]. Transport of 9-O-Acetylated Gt3, Golgi Apparatus, no gene assigned. PMID 8206147. unknown mechanism for transport - intracellular transport occurs, most details are unknown - see for example Varki glycobiology text or numerous reviews (PMID: 8206147) NJ
- Phosphatidate [cytosol] <=> Phosphatidate [Golgi apparatus]. Phosphatidate Scramblase, no gene assigned. PMID 10856717.
- 3'-Phosphoadenylyl Sulfate [cytosol] <=> 3'-Phosphoadenylyl Sulfate [Golgi apparatus]. 3'-Phosphoadenylyl Sufate Golgi Transport, encoded by SLC35B2. PMID 12716889.
- Adenosine 3,5-Bismonophosphate [Golgi apparatus] => Adenosine 3,5-Bismonophosphate [cytosol]. Adenosine 3', 5'-Bisphosphate Golgi Transport, no gene assigned.
- Phosphatidylcholine [cytosol] <=> Phosphatidylcholine [Golgi apparatus]. Phosphatidylcholine Scramblase, no gene assigned. PMID 10856717.
- Phosphatidylethanolamine [cytosol] <=> Phosphatidylethanolamine [Golgi apparatus]. Phosphatidylethanolamine Scramblase, no gene assigned. PMID 10856717.
- Orthophosphate [Golgi apparatus] => Orthophosphate [cytosol]. Phosphate Transport, Golgi Apparatus, no gene assigned.
- Phosphatidylserine [cytosol] <=> Phosphatidylserine [Golgi apparatus]. Phosphatidylserine Scramblase, no gene assigned. PMID 10856717.
- Protein-Linked Serine Or Threonine Residue (O-Glycosylation Site) [Golgi apparatus] <=> Protein-Linked Serine Or Threonine Residue (O-Glycosylation Site) [lysosome]. Ser/Thr Transport (from Golgi to Lysosome), no gene assigned. PMID 10811962, 11161786.
- Sulfatide Galactocerebroside [cytosol] <=> Sulfatide Galactocerebroside [Golgi apparatus]. Transport of Sulfatide Galactocerebroside, no gene assigned. unknown mechanism for transport - however must get to other intracellular compartments (e.g. lysosome for degradation) NJ
- Sphingomyelin [cytosol] <=> Sphingomyelin [Golgi apparatus]. Sphingomyelin Intracellular Transport, no gene assigned. PMID 15907394. unknown mechanism for transport - however must get to other intracellular compartments (e.g. lysosome for degradation) NJ
- Uridine-5'-Diphosphate-D-Galactose [cytosol] => Uridine-5'-Diphosphate-D-Galactose [Golgi apparatus]. UDPgalactose Transport, Golgi Apparatus, no gene assigned. PMID 11117433.
- Uridine-5'-Diphosphate-D-Galactose [cytosol] + Uridine-5'-Monophosphate [Golgi apparatus] <=> Uridine-5'-Diphosphate-D-Galactose [Golgi apparatus] + Uridine-5'-Monophosphate [cytosol]. UDP-Gal Golgi Transport via CMP Antiport, encoded by SLC35A2. PMID 11784306, 8889805, 9010752, 9399569, 9562625.
- Uridine-5'-Diphosphate-Glucuronate [Golgi apparatus] + Uridine-5'-Monophosphate [cytosol] <=> Uridine-5'-Diphosphate-Glucuronate [cytosol] + Uridine-5'-Monophosphate [Golgi apparatus]. UDPglca Golgi Transport via UMP Antiport, no gene assigned.
- Uridine-5'-Diphosphate-Glucose [cytosol] + Uridine-5'-Monophosphate [Golgi apparatus] <=> Uridine-5'-Monophosphate [cytosol] + Uridine-5'-Diphosphate-Glucose [Golgi apparatus]. UDP-Glc Golgi Transport via CMP Antiport, encoded by SLC35A3 or SLC35B4 or SLC35D2. PMID 10393322, 15082721, 15607426, 15911612, 1730575, 3093474.
- Uridine-5'-Monophosphate [Golgi apparatus] + Uridine-5'-Diphosphate-Alpha-D-Xylose [cytosol] <=> Uridine-5'-Monophosphate [cytosol] + Uridine-5'-Diphosphate-Alpha-D-Xylose [Golgi apparatus]. UDP-Xyl Golgi Transport via CMP Antiport, encoded by SLC35B4. PMID 15911612, 1730575, 3093474.
- Uridine-5'-Monophosphate [Golgi apparatus] + Uridine-5'-Diphosphate-N-Acetyl-D-Galactosamine [cytosol] <=> Uridine-5'-Diphosphate-N-Acetyl-D-Galactosamine [Golgi apparatus] + Uridine-5'-Monophosphate [cytosol]. UDP-Galnac Golgi Transport via CMP Antiport, encoded by SLC35A2. PMID 11784306, 8889805, 9010752, 9399569, 9562625.
- Uridine-5'-Diphosphate-N-Acetyl-Alpha-D-Glucosamine [cytosol] + Uridine-5'-Monophosphate [Golgi apparatus] <=> Uridine-5'-Diphosphate-N-Acetyl-Alpha-D-Glucosamine [Golgi apparatus] + Uridine-5'-Monophosphate [cytosol]. UDP-GlcNac Golgi Transport via CMP Antiport, encoded by SLC35D2. PMID 15082721, 15607426.
- Uridine-5'-Monophosphate [cytosol] => Uridine-5'-Monophosphate [Golgi apparatus]. HMR_0917, no gene assigned.
- Xyl-L-Ser (Protein) [endoplasmic reticulum] => Xyl-L-Ser (Protein) [Golgi apparatus]. Xyl-L-Ser (Protein) Transport from Endoplasmic Reticulum to Golgi Apparatus, no gene assigned. PMID 8496172. immunocytochemistry, subcellular fractionation, and electron microscopy have demonstrated that xylosylation begins in the ER and continues in the early Golgi [Kearns, J Biol Chem 1993] PMID: 8496172 NCD
- GlcNac-Alpha-1,4-Core 1 [Golgi apparatus] <=> GlcNac-Alpha-1,4-Core 1 [cytosol]. Transport of gncore  1, Golgi Apparatus, no gene assigned.
- GlcNac-Alpha-1,4-Core 2 [Golgi apparatus] <=> GlcNac-Alpha-1,4-Core 2 [cytosol]. Transport of gncore  2, Golgi Apparatus, no gene assigned.
- Diglyceride [Golgi apparatus] => Diglyceride [cytosol]. Diacylglycerol Golgi Export, no gene assigned.
- Phytoceramide [cytosol] => Phytoceramide [Golgi apparatus]. Phytoceramide Transport, Golgi Apparatus, no gene assigned.
- Sphinganine [cytosol] <=> Sphinganine [Golgi apparatus]. Sphinganine Intracellular Transport, no gene assigned.
- Sphingosine [cytosol] <=> Sphingosine [Golgi apparatus]. Sphingosine Intracellular Transport, no gene assigned.
- Dihydroceramide [cytosol] => Dihydroceramide [Golgi apparatus]. Dihydroceramide Transport, Golgi Apparatus, no gene assigned.
- Phytosphingosine [Golgi apparatus] => Phytosphingosine [cytosol]. Phytosphingosine Transport, from Golgi to Cytosol (Flippase?), no gene assigned.
- R Total [cytosol] <=> R Total [Golgi apparatus]. Fatty Acid Intracellular Transport, no gene assigned.
- N-Acetylneuraminosyl-D-Galactosyl-N-Acetyl-D-Galactosaminyl-(N-Acetylneuraminosyl)-D-Galactosyl-D-Glucosylceramide Dianion [Golgi apparatus] => N-Acetylneuraminosyl-D-Galactosyl-N-Acetyl-D-Galactosaminyl-(N-Acetylneuraminosyl)-D-Galactosyl-D-Glucosylceramide Dianion [cytosol]. Transport of Gd1A, no gene assigned.
- Adenosine Triphosphate [cytosol] + Adenosine Diphosphate [Golgi apparatus] => Adenosine Diphosphate [cytosol] + Adenosine Triphosphate [Golgi apparatus]. ADP/ATP Transporter, Golgi, no gene assigned.
- Cytidine-5'-Diphosphate-Ethanolamine [cytosol] <=> Cytidine-5'-Diphosphate-Ethanolamine [Golgi apparatus]. HMR_0652, no gene assigned.
- D-Sorbitol [cytosol] <=> D-Sorbitol [Golgi apparatus]. HMR_4313, encoded by ARCN1 or COPE or COPA or COPB1 or COPG2 or COPG1 or COPB2.
- Oxygen [cytosol] <=> Oxygen [Golgi apparatus]. HMR_4902, no gene assigned.
- Disialyl-T Antigen [Golgi apparatus] => Disialyl-T Antigen [cytosol]. HMR 4955, no gene assigned.
- 1-Phosphatidyl-1D-Myo-Inositol [cytosol] <=> 1-Phosphatidyl-1D-Myo-Inositol [Golgi apparatus]. HMR_6577, no gene assigned.
- Adenosine Triphosphate [Golgi apparatus] <=> Adenosine Triphosphate [cytosol]. HMR_6578, encoded by ARCN1 or COPE or COPA or COPB1 or COPG2 or COPG1 or COPB2.
- (Gal)1 (GalNAc)1 (GlcNAc)1 (Ser/Thr)1 [Golgi apparatus] => (Gal)1 (GalNAc)1 (GlcNAc)1 (Ser/Thr)1 [extracellular space]. HMR 7182, no gene assigned.
- (GlcNAc)7 (Man)3 (Asn)1 [Golgi apparatus] => (GlcNAc)7 (Man)3 (Asn)1 [extracellular space]. HMR 7330, no gene assigned.
- Protein-Linked Serine Residue (Glycosaminoglycan Attachment Site) [cytosol] <=> Protein-Linked Serine Residue (Glycosaminoglycan Attachment Site) [Golgi apparatus]. HMR 7431, no gene assigned.
- Protein-Linked Serine Residue (Glycosaminoglycan Attachment Site) [Golgi apparatus] <=> Protein-Linked Serine Residue (Glycosaminoglycan Attachment Site) [lysosome]. HMR 7432, no gene assigned.
- Uridine-5'-Diphosphate-N-Acetyl-Alpha-D-Glucosamine [cytosol] => Uridine-5'-Diphosphate-N-Acetyl-Alpha-D-Glucosamine [Golgi apparatus]. HMR_7435, no gene assigned.
- Sialyl-Tn Antigen [Golgi apparatus] => Sialyl-Tn Antigen [cytosol]. HMR 7437, no gene assigned.
- L-Citrulline [cytosol] <=> L-Citrulline [Golgi apparatus]. HMR_7759, encoded by SFXN3.
- Dopamine [cytosol] <=> Dopamine [Golgi apparatus]. HMR_7761, encoded by SLC29A4.
- 3,5-Cyclic Guanosine Monophosphate [cytosol] <=> 3,5-Cyclic Guanosine Monophosphate [Golgi apparatus]. HMR 8084, no gene assigned.
- 3,5-Cyclic Adenosine Monophosphate [cytosol] <=> 3,5-Cyclic Adenosine Monophosphate [Golgi apparatus]. HMR 8086, no gene assigned.
- Zinc [cytosol] => Zinc [Golgi apparatus]. HMR_9199, encoded by SLC30A6 or SLC30A7.
- Adenosine Monophosphate [Golgi apparatus] <=> Adenosine Monophosphate [cytosol]. HMR 9665, no gene assigned.
- Phosphatidate-Ld-Pc-Pool [Golgi apparatus] => Phosphatidate-Ld-Pc-Pool [cytosol]. HMR_9666, no gene assigned.
- ((N-Acetyl-D-Glucosaminyl)5-(Alpha-D-Mannosyl)2-Beta-D-Mannosyl-Diacetylchitobiosyl)-L-Asparagine (Protein) [Golgi apparatus] <=> ((N-Acetyl-D-Glucosaminyl)5-(Alpha-D-Mannosyl)2-Beta-D-Mannosyl-Diacetylchitobiosyl)-L-Asparagine (Protein) [cytosol]. HMR 9667, no gene assigned.
- Core 5 [Golgi apparatus] <=> Core 5 [cytosol]. HMR 9669, no gene assigned.
- Core 7 [Golgi apparatus] <=> Core 7 [cytosol]. HMR 9670, no gene assigned.
- Core 8 [Golgi apparatus] <=> Core 8 [cytosol]. HMR 9671, no gene assigned.
- Water [cytosol] + Adenosine Triphosphate [cytosol] + Cholesterol [Golgi apparatus] => Proton [cytosol] + Adenosine Diphosphate [cytosol] + Orthophosphate [cytosol] + Cholesterol [cytosol]. Cholesterol Efflux (ATP Depedent), Golgi Apparatus (EC 2.8.2.2), encoded by ABCA1. PMID 10655069, 12600718.
- Cholesterol [cytosol] <=> Cholesterol [Golgi apparatus]. HMR 1916, encoded by HDLBP or NPC1.
- Cytidine 5'-Monophosphate [Golgi apparatus] + Cytidine-5'-Monophosphate-N-Acetyl-Beta-Neuraminate [cytosol] <=> Cytidine 5'-Monophosphate [cytosol] + Cytidine-5'-Monophosphate-N-Acetyl-Beta-Neuraminate [Golgi apparatus]. Transport of Cytidine-5'-Monophosphate-N-Acetyl-Beta-Neuraminate via CMP Antiport, Golgi Apparatus, encoded by SLC35A1. PMID 12759756, 9010752, 9644260.
- Cytidine 5'-Monophosphate [cytosol] <=> Cytidine 5'-Monophosphate [Golgi apparatus]. HMR_0717, no gene assigned.
- Guanosine-5'-Diphosphate-L-Fucose [cytosol] + Guanosine-5'-Monophosphate [Golgi apparatus] <=> Guanosine-5'-Diphosphate-L-Fucose [Golgi apparatus] + Guanosine-5'-Monophosphate [cytosol]. Transport of Guanosine-5'-Diphosphate-L-Fucose via CMP Antiport, Golgi Apparatus, encoded by SLC35C1. PMID 11326279, 11326280.
- Guanosine-5'-Monophosphate [cytosol] <=> Guanosine-5'-Monophosphate [Golgi apparatus]. Transport of GMP, Golgi Apparatus, no gene assigned. PMID 7706277.

Genes: CERT1, ABCA1, SLC35A1, SLC35C1, SLC2A1, SLC9A7, SLC9A8, SLC35B2, SLC35A2, SLC35A3, SLC35B4, SLC35D2, HDLBP, NPC1, ARCN1, COPE, COPA, COPB1, COPG2, COPG1, COPB2, KPNA6, XPO7, XPO6, SFXN3, SLC29A4, SLC30A6, SLC30A7